Styrene degradation in Rhodobacter sphaeroides (strain KD131 / KCTC 12085)
Subsystem of Path2Models BMID000000140244, a genome-scale metabolic model of Rhodobacter sphaeroides (strain KD131 / KCTC 12085). It holds 9 reactions and 10 genes.
The model assigns no subsystems; reactions are grouped by the KEGG pathway of their KEGG reaction, so a group may be only a fragment of its pathway. Arrows are two-way because the pipeline did not curate directions.

- H(+) + H2O + 2-phenylacetamide ⇌ H(+) + NH4(+) + phenylacetate in the intracellular. 2-phenylacetamide amidohydrolase (EC 3.5.1.4), encoded by RSKD131_3694.
- 2 H2O + phenylacetonitrile ⇌ NH4(+) + phenylacetate in the intracellular. phenylacetonitrile aminohydrolase (EC 3.5.5.1), encoded by RSKD131_3564.
- H2O + acrylamide ⇌ acrylate + NH4(+) in the intracellular. R05551 (EC 3.5.1.4, 3.5.1.49), encoded by RSKD131_3694 or MetaCyc_GH1P_3587_MONOMER or MetaCyc_GH1P_3748_MONOMER or MetaCyc_GH1P_724_MONOMER or MetaCyc_GH1P_2925_MONOMER.
- acetate + acryloyl-CoA(4-) ⇌ acrylate + acetyl-CoA(4-) in the intracellular. R05509 (EC 2.8.3.12), encoded by RSKD131_4360 or RSKD131_4361.
- H(+) + 2 H2O + acrylonitrile ⇌ H(+) + acrylate + NH4(+) in the intracellular. Acrylonitrile aminohydrolase (EC 3.5.5.1, 3.5.5.5, 3.5.5.7), no gene assigned.
- H2O + acrylonitrile ⇌ acrylamide in the intracellular. acrylamide hydro-lyase (EC 4.2.1.66, 4.2.1.84), no gene assigned.
- 4-maleylacetoacetate ⇌ 4-fumarylacetoacetate(2-) in the intracellular. 4-Maleylacetoacetate cis-trans-isomerase (EC 5.2.1.2), no gene assigned.
- H2O + 4-fumarylacetoacetate(2-) ⇌ H(+) + acetoacetate + fumarate(2-) in the intracellular. 4-fumarylacetoacetate fumarylhydrolase (EC 3.7.1.2), encoded by MetaCyc_GH1P_3396_MONOMER or MetaCyc_GH1P_3000_MONOMER.
- H(+) + 4-maleylacetoacetate ⇌ homogentisate + dioxygen in the intracellular. Homogentisate:oxygen 1,2-oxidoreductase (decyclizing) (EC 1.13.11.5), no gene assigned.